One subsystem of Gut microbiome atlas model msp_0154, a genome-scale metabolic model of Fusicatenibacter saccharivorans (metagenomic species pangenome msp_0154): 5 reactions.
The model file names no subsystems; reactions are grouped by the subsystem or pathway that their identifiers have in BiGG, VMH, KEGG or MetaCyc, so a group may be only a fragment of its pathway.

reaction | equation | compartment | EC | gene rule | PMID
N-Formylanthranilate amidohydrolase | H2O + Formylanthranilate <-> Formate + H+ + Anthranilate | cytosol | 3.5.1.9 | - | -
N-Formyl-L-kynurenine amidohydrolase | H2O + N-Formylkynurenine <-> Formate + H+ + L-Kynurenine | cytosol | 3.5.1.9 | - | -
Aryl-formylamine amidohydrolase | H2O + 5-Hydroxy-N-formylkynurenine <-> Formate + H+ + 5-Hydroxykynurenine | cytosol | 3.5.1.9 | - | -
3-Indoleacetonitrile aminohydrolase | 2 H2O + 3-Indoleacetonitrile <-> NH3 + Indoleacetate | cytosol | 3.5.5.1 | - | -
Hydorogen-peroxide:hydrogen-peroxide oxidoreductase | 4 O2 + 2 3-Hydroxyanthranilate -> 2 H2O2 + 2 O2- + Cinnavalininate | cytosol | 1.11.1.6 | - | -

Subsystem: Tryptophan metabolism